A KEGG organism pathway
Organism: Chromohalobacter canadensis (Prokaryotes > Bacteria > other Gammaproteobacteria > Chromohalobacter)
The steps and any description are KEGG's general ones. This genome's genes are matched to them by orthology.
Only part of this genome's gene assignments is listed here. (part 6 of 8)

Further reactions
* Nitrite <=> Ammonia. Ammonia + 3 NADP+ + 2 H2O <=> Nitrite + 3 NADPH + 3 H+ (R00789, EC 1.7.1.4). Catalysed by nitrite reductase [NAD(P)H] large subunit: SR908_13120.
* D-Glucose 1-phosphate <=> D-Glucose 6-phosphate (R08639, EC 5.4.2.2). Catalysed by phosphoglucomutase: SR908_15865; phosphomannomutase / phosphoglucomutase: SR908_05880.
* Hexadecanoic acid <=> Palmitoyl-CoA. ATP + Hexadecanoic acid + CoA <=> AMP + Palmitoyl-CoA + Diphosphate (R01280, EC 6.2.1.3). Catalysed by long-chain-fatty-acid---CoA ligase: SR908_14670.
* Ubiquinone + NADH + H+ => Ubiquinol + NAD+. Ubiquinone + NADH + H+ + 4 H+ <=> Ubiquinol + NAD+ + 4 H+ (R11945, EC 7.1.1.2). Catalysed by NADH-quinone oxidoreductase subunit A: SR908_04370, ndhC (SR908_08795); NADH-quinone oxidoreductase subunit B: SR908_08800; NADH-quinone oxidoreductase subunit E: nuoE (SR908_08810); NADH-quinone oxidoreductase subunit F: nuoF (SR908_08815); NADH-quinone oxidoreductase subunit G: nuoG (SR908_08820); NADH-quinone oxidoreductase subunit H: SR908_04360, nuoH (SR908_08825); NADH-quinone oxidoreductase subunit I: nuoI (SR908_08830); NADH-quinone oxidoreductase subunit J: SR908_04355, nuoJ (SR908_08835); NADH-quinone oxidoreductase subunit K: nuoK (SR908_08840); NADH-quinone oxidoreductase subunit L: SR908_04345, nuoL (SR908_08845); NADH-quinone oxidoreductase subunit M: SR908_04340, nuoM (SR908_08850); NADH-quinone oxidoreductase subunit N: SR908_04335, nuoN (SR908_08855); NAD(P)H-quinone oxidoreductase subunit 4L: nuoK (SR908_04350); NADH-quinone oxidoreductase subunit C/D: nuoC (SR908_08805).
* D-Ribose 5-phosphate <=> 5-Phospho-alpha-D-ribose 1-diphosphate. ATP + D-Ribose 5-phosphate <=> AMP + 5-Phospho-alpha-D-ribose 1-diphosphate (R01049, EC 2.7.6.1). Catalysed by ribose-phosphate pyrophosphokinase: SR908_14995.
* 2-Oxoadipate <=> Glutaryl-CoA. 2-Oxoadipate + CoA + NAD+ <=> Glutaryl-CoA + CO2 + NADH + H+ (R01933, EC 1.2.1.-). Catalysed by dihydrolipoyl dehydrogenase: lpdA; 2-oxoglutarate dehydrogenase E2 component (dihydrolipoamide succinyltransferase): odhB.
* Malonyl-[acyl-carrier protein] + Hexadecanoyl-[acp] <=> 3-Oxostearoyl-[acp]. Hexadecanoyl-[acp] + Malonyl-[acyl-carrier protein] <=> 3-Oxostearoyl-[acp] + Acyl-carrier protein + CO2 (R07762, EC 2.3.1.179, 2.3.1.41). Catalysed by 3-oxoacyl-[acyl-carrier-protein] synthase I: SR908_04715, fabB; 3-oxoacyl-[acyl-carrier-protein] synthase II: fabF.
* 3-Oxostearoyl-[acp] <=> (3R)-3-Hydroxyoctadecanoyl-[acyl-carrier protein]. 3-Oxostearoyl-[acp] + NADPH + H+ <=> (3R)-3-Hydroxyoctadecanoyl-[acyl-carrier protein] + NADP+ (R07763, EC 1.1.1.100). Catalysed by 3-oxoacyl-[acyl-carrier protein] reductase: SR908_01695, fabG.
* (3R)-3-Hydroxyoctadecanoyl-[acyl-carrier protein] <=> (2E)-Octadecenoyl-[acp]. (3R)-3-Hydroxyoctadecanoyl-[acyl-carrier protein] <=> (2E)-Octadecenoyl-[acp] + H2O (R07764, EC 2.3.1.-, 4.2.1.-). Catalysed by 3-hydroxyacyl-[acyl-carrier-protein] dehydratase: fabZ.
* Retinol <=> Retinal. Retinol + NAD+ <=> Retinal + NADH + H+ (R02124, EC 1.1.1.1). Catalysed by S-(hydroxymethyl)glutathione dehydrogenase / alcohol dehydrogenase: SR908_12420; alcohol dehydrogenase, propanol-preferring: adhP (SR908_05560).
* CoA <=> Acyl-carrier protein. CoA + Apo-[acyl-carrier protein] <=> Adenosine 3',5'-bisphosphate + Acyl-carrier protein (R01625, EC 2.7.8.7). Catalysed by enterobactin synthetase component D / holo-[acyl-carrier protein] synthase: SR908_12820.
* Acyl-carrier protein <=> Pantetheine 4'-phosphate. Acyl-carrier protein + H2O <=> Pantetheine 4'-phosphate + Apo-[acyl-carrier protein] (R01623, EC 3.1.4.14). Catalysed by acyl carrier protein phosphodiesterase: SR908_00485.
* Pantetheine 4'-phosphate <=> Dephospho-CoA. Dephospho-CoA + H2O <=> Pantetheine 4'-phosphate + AMP (R03036, EC 3.6.1.9). Catalysed by nucleoside triphosphate diphosphatase: mazG (SR908_15565).
* Acetoacetyl-CoA <=> Acetoacetate. ATP + Acetoacetate + CoA <=> AMP + Diphosphate + Acetoacetyl-CoA (R01357, EC 6.2.1.16). Catalysed by acetoacetyl-CoA synthetase: SR908_16685.
* (S)-3-Hydroxybutanoyl-CoA <=> (R)-3-Hydroxybutanoyl-CoA (R03276, EC 5.1.2.3). Catalysed by 3-hydroxyacyl-CoA dehydrogenase / enoyl-CoA hydratase / 3-hydroxybutyryl-CoA epimerase / enoyl-CoA isomerase: fadB.
* (R)-3-Hydroxybutanoyl-CoA <=> Poly-beta-hydroxybutyrate. n (R)-3-Hydroxybutanoyl-CoA <=> Poly-beta-hydroxybutyrate + n CoA (R04254, EC 2.3.1.304). Catalysed by poly[(R)-3-hydroxyalkanoate] polymerase subunit PhaC: phaC (SR908_03070).
* Crotonoyl-CoA <=> Butanoyl-CoA. Butanoyl-CoA + NAD+ <=> Crotonoyl-CoA + NADH + H+ (R01171, EC 1.3.1.44). Catalysed by enoyl-[acyl-carrier protein] reductase / trans-2-enoyl-CoA reductase (NAD+): fabV.
* 3-Oxopropanoate <=> beta-Alanine. L-Alanine + 3-Oxopropanoate <=> Pyruvate + beta-Alanine (R00907, EC 2.6.1.18). Catalysed by beta-alanine--pyruvate transaminase: SR908_13155.
* 3-Oxopropanoate <=> beta-Alanine. beta-Alanine + 2-Oxoglutarate <=> 3-Oxopropanoate + L-Glutamate (R00908, EC 2.6.1.55). Catalysed by taurine---2-oxoglutarate transaminase: SR908_07280.
* Propanoyl-CoA <=> 2-Methylacetoacetyl-CoA. Propanoyl-CoA + Acetyl-CoA <=> CoA + 2-Methylacetoacetyl-CoA (R00927, EC 2.3.1.16). Catalysed by acetyl-CoA acyltransferase: fadA.
* 2,5-Dichloro-4-oxohex-2-enedioate <=> 2,5-Dichloro-carboxymethylenebut-2-en-4-olide. 2,5-Dichloro-carboxymethylenebut-2-en-4-olide + H2O <=> 2,5-Dichloro-4-oxohex-2-enedioate (R06835, EC 3.1.1.45). Catalysed by carboxymethylenebutenolidase: SR908_04165, SR908_13825.
* L-Glutamate <=> L-Glutamine. L-Glutamine + H2O <=> L-Glutamate + Ammonia (R00256, EC 6.3.5.5). Catalysed by carbamoyl-phosphate synthase large subunit: carB; carbamoyl-phosphate synthase small subunit: carA.
* 2-Oxoglutaramate <=> 2-Oxoglutarate. 2-Oxoglutaramate + H2O <=> 2-Oxoglutarate + Ammonia (R00269, EC 3.5.1.3). Catalysed by omega-amidase: SR908_00640.
* L-Glutamate <=> D-Glutamate (R00260, EC 5.1.1.3). Catalysed by glutamate racemase: murI (SR908_14350).
* 2-Oxoglutarate <=> L-Glutamate. 2 L-Glutamate + NADP+ <=> L-Glutamine + 2-Oxoglutarate + NADPH + H+ (R00114, EC 1.4.1.13). Catalysed by glutamate synthase (NADPH) large chain: gltB; glutamate synthase (NADPH) small chain: SR908_10600.
* L-Glutamate <=> (S)-1-Pyrroline-5-carboxylate. (S)-1-Pyrroline-5-carboxylate + NAD+ + 2 H2O <=> L-Glutamate + NADH + H+ (R00707, EC 1.2.1.88). Catalysed by RHH-type transcriptional regulator, proline utilization regulon repressor / proline dehydrogenase / delta 1-pyrroline-5-carboxylate dehydrogenase: putA.
* 2-Oxoglutarate <=> L-Glutamate. L-Glutamate + NAD+ + H2O <=> 2-Oxoglutarate + Ammonia + NADH + H+ (R00243, EC 1.4.1.2). Catalysed by glutamate dehydrogenase: SR908_14360.
* Glyoxylate <=> Glycolate. Glycolate + NADP+ <=> Glyoxylate + NADPH + H+ (R00465, EC 1.1.1.79). Catalysed by glyoxylate/hydroxypyruvate reductase: SR908_04595.
* (4R)-4-Hydroxy-2-oxoglutarate <=> L-erythro-4-Hydroxyglutamate. L-erythro-4-Hydroxyglutamate + 2-Oxoglutarate <=> (4R)-4-Hydroxy-2-oxoglutarate + L-Glutamate (R05052, EC 2.6.1.1). Catalysed by aspartate aminotransferase: SR908_12705; aspartate aminotransferase: SR908_14290.
* L-erythro-4-Hydroxyglutamate <=> L-1-Pyrroline-3-hydroxy-5-carboxylate. L-1-Pyrroline-3-hydroxy-5-carboxylate + NAD+ + 2 H2O <=> L-erythro-4-Hydroxyglutamate + NADH + H+ (R04444, EC 1.2.1.88). Catalysed by RHH-type transcriptional regulator, proline utilization regulon repressor / proline dehydrogenase / delta 1-pyrroline-5-carboxylate dehydrogenase: putA.
* L-erythro-4-Hydroxyglutamate <=> L-1-Pyrroline-3-hydroxy-5-carboxylate. L-1-Pyrroline-3-hydroxy-5-carboxylate + NADP+ + 2 H2O <=> L-erythro-4-Hydroxyglutamate + NADPH + H+ (R04445, EC 1.2.1.88). Catalysed by RHH-type transcriptional regulator, proline utilization regulon repressor / proline dehydrogenase / delta 1-pyrroline-5-carboxylate dehydrogenase: putA.
* L-erythro-4-Hydroxyglutamate <=> L-4-Hydroxyglutamate semialdehyde. L-erythro-4-Hydroxyglutamate + NADH + H+ <=> L-4-Hydroxyglutamate semialdehyde + NAD+ + H2O (R05051, EC 1.2.1.88). Catalysed by RHH-type transcriptional regulator, proline utilization regulon repressor / proline dehydrogenase / delta 1-pyrroline-5-carboxylate dehydrogenase: putA.
* Glyoxylate <=> Glycolate. Glycolate + Acceptor <=> Glyoxylate + Reduced acceptor (R00476, EC 1.1.99.14). Catalysed by glycolate dehydrogenase FAD-linked subunit: glcD; glycolate dehydrogenase FAD-binding subunit: glcE; glycolate dehydrogenase iron-sulfur subunit: glcF.
* Glycine <=> L-Threonine. L-Threonine <=> Glycine + Acetaldehyde (R00751, EC 4.1.2.48). Catalysed by threonine aldolase: SR908_11885.
* Oxaloacetate <=> Pyruvate. Oxaloacetate <=> Pyruvate + CO2 (R00217, EC 4.1.1.112). Catalysed by oxaloacetate decarboxylase: SR908_06880.
* Pyruvate <=> (S)-Lactate. (S)-Lactate + 2 Ferricytochrome c <=> Pyruvate + 2 Ferrocytochrome c + 2 H+ (R00196, EC 1.1.2.3). Catalysed by L-lactate dehydrogenase (cytochrome): lldD (SR908_06230).
* Acetate <=> Acetyl adenylate. ATP + Acetate <=> Diphosphate + Acetyl adenylate (R00316, EC 6.2.1.1). Catalysed by acetyl-CoA synthetase: acs.
* Acetyl adenylate <=> Acetyl-CoA. Acetyl adenylate + CoA <=> AMP + Acetyl-CoA (R00236, EC 6.2.1.1). Catalysed by acetyl-CoA synthetase: acs.
* Acetaldehyde <=> Acetate. Acetaldehyde + NAD+ + H2O <=> Acetate + NADH + H+ (R00710, EC 1.2.1.3). Catalysed by aldehyde dehydrogenase (NAD+): SR908_16015.
* Acetaldehyde <=> Acetate. Acetaldehyde + NADP+ + H2O <=> Acetate + NADPH + H+ (R00711, EC 1.2.1.-). Catalysed by aldehyde dehydrogenase: SR908_05565.
* Acetyl phosphate <=> Acetate. Acetyl phosphate + H2O <=> Acetate + Orthophosphate (R00317, EC 3.6.1.7). Catalysed by acylphosphatase: yccX (SR908_00080).
* Pyruvate <=> Acetyl-CoA. Pyruvate + CoA + NAD+ <=> Acetyl-CoA + CO2 + NADH + H+ (R00209, EC 1.2.1.104). Catalysed by pyruvate dehydrogenase E1 component: aceE (SR908_11735); dihydrolipoyl dehydrogenase: lpdA; pyruvate dehydrogenase E2 component (dihydrolipoyllysine-residue acetyltransferase): aceF (SR908_11740).
* Pyruvate <=> (R)-Lactate. (R)-Lactate + Acceptor <=> Pyruvate + Reduced acceptor (R00297, EC 1.1.99.6). Catalysed by D-lactate dehydrogenase: SR908_06220.
* Pyruvate <=> (R)-Lactate. (R)-Lactate + NAD+ <=> Pyruvate + NADH + H+ (R00704, EC 1.1.1.28). Catalysed by D-lactate dehydrogenase: SR908_08735.
* Pyruvate <=> L-Cysteine. L-Cysteine + H2O <=> Hydrogen sulfide + Pyruvate + Ammonia (R00782, EC 4.4.1.13). Catalysed by cysteine-S-conjugate beta-lyase: SR908_06130.
* L-Cystine <=> Thiocysteine. L-Cystine + H2O <=> Pyruvate + Ammonia + Thiocysteine (R02408, EC 4.4.1.13). Catalysed by cysteine-S-conjugate beta-lyase: SR908_06130.
* L-Cysteate <=> 3-Sulfopyruvate. L-Cysteate + 2-Oxoglutarate <=> 3-Sulfopyruvate + L-Glutamate (R02433, EC 2.6.1.1). Catalysed by aspartate aminotransferase: SR908_12705; aspartate aminotransferase: SR908_14290.
* D-Alanine <=> D-Alanyl-D-alanine. ATP + 2 D-Alanine <=> ADP + Orthophosphate + D-Alanyl-D-alanine (R01150, EC 6.3.2.4). Catalysed by D-alanine-D-alanine ligase: SR908_01845.
* Pyruvate <=> Mercaptopyruvate. Mercaptopyruvate + Thioredoxin <=> Hydrogen sulfide + Pyruvate + Thioredoxin disulfide (R03105, EC 2.8.1.2). Catalysed by thiosulfate/3-mercaptopyruvate sulfurtransferase: SR908_03325.
* L-Cysteine <=> D-Cysteine (R00903, EC 5.1.1.10). Catalysed by amino-acid racemase: SR908_07095.
* Pyruvate <=> Acetate. Pyruvate + Ubiquinone + H2O <=> Acetate + Ubiquinol + CO2 (R03145, EC 1.2.5.1). Catalysed by pyruvate dehydrogenase (quinone): SR908_12560.
* 3-Sulfinylpyruvate <=> 3-Sulfino-L-alanine. 3-Sulfino-L-alanine + 2-Oxoglutarate <=> 3-Sulfinylpyruvate + L-Glutamate (R02619, EC 2.6.1.1). Catalysed by aspartate aminotransferase: SR908_12705; aspartate aminotransferase: SR908_14290.
* L-Cysteine + [Enzyme]-cysteine <=> [Enzyme]-S-sulfanylcysteine. [Enzyme]-cysteine + L-Cysteine <=> [Enzyme]-S-sulfanylcysteine + L-Alanine (R07460, EC 2.8.1.7). Catalysed by cysteine desulfurase: SR908_05230.
* Taurine <=> Sulfoacetaldehyde. Taurine + 2-Oxoglutarate <=> Sulfoacetaldehyde + L-Glutamate (R01684, EC 2.6.1.55). Catalysed by taurine---2-oxoglutarate transaminase: SR908_07280.
* Sulfoacetaldehyde <=> 2-Hydroxyethanesulfonate. Sulfoacetaldehyde + NADPH + H+ <=> 2-Hydroxyethanesulfonate + NADP+ (R02600, EC 1.1.1.313). Catalysed by sulfoacetaldehyde reductase: SR908_04100, SR908_07265.
* Mercaptopyruvate <=> L-Cysteine. L-Cysteine + 2-Oxoglutarate <=> Mercaptopyruvate + Glutamate (R00896, EC 2.6.1.1). Catalysed by aspartate aminotransferase: SR908_12705; aspartate aminotransferase: SR908_14290.
* Phosphoenolpyruvate <=> Pyruvate. Nucleoside triphosphate + Pyruvate <=> NDP + Phosphoenolpyruvate (R02320, EC 2.7.1.40). Catalysed by pyruvate kinase: pyk.
* Glyoxylate <=> Glycolate. Glycolate + NAD+ <=> Glyoxylate + NADH + H+ (R00717, EC 1.1.1.29). Catalysed by glycerate dehydrogenase: SR908_00095.
* 2-Oxoglutarate <=> Succinyl-CoA. 2-Oxoglutarate + CoA + NAD+ <=> Succinyl-CoA + CO2 + NADH + H+ (R08549, EC 1.2.1.105). Catalysed by 2-oxoglutarate dehydrogenase E1 component: SR908_13750; dihydrolipoyl dehydrogenase: lpdA; 2-oxoglutarate dehydrogenase E2 component (dihydrolipoamide succinyltransferase): odhB.
* L-Glutamine <=> D-Glutamine (R00579, EC 5.1.1.10). Catalysed by amino-acid racemase: SR908_07095.
* Succinate semialdehyde <=> 2,4-Dihydroxyhept-2-enedioate. Succinate semialdehyde + Pyruvate <=> 2,4-Dihydroxyhept-2-enedioate (R01647, EC 4.1.2.52). Catalysed by 4-hydroxy-2-oxoheptanedioate aldolase: SR908_03270.
* 4-Hydroxybutanoic acid <=> Succinate semialdehyde. 4-Hydroxybutanoic acid + NAD+ <=> Succinate semialdehyde + NADH + H+ (R01644, EC 1.1.1.61). Catalysed by 4-hydroxybutyrate dehydrogenase: SR908_16380.
* 2-Methylprop-2-enoyl-CoA <=> (S)-3-Hydroxyisobutyryl-CoA. 2-Methylprop-2-enoyl-CoA + H2O <=> (S)-3-Hydroxyisobutyryl-CoA (R04224, EC 4.2.1.17). Catalysed by 3-hydroxyacyl-CoA dehydrogenase / enoyl-CoA hydratase / 3-hydroxybutyryl-CoA epimerase / enoyl-CoA isomerase: fadB.
* (S)-3-Hydroxyisobutyrate <=> (S)-Methylmalonate semialdehyde. (S)-3-Hydroxyisobutyrate + NAD+ <=> (S)-Methylmalonate semialdehyde + NADH + H+ (R05066, EC 1.1.1.31). Catalysed by 3-hydroxyisobutyrate dehydrogenase: SR908_16020.
* (S)-Methylmalonate semialdehyde <=> Propanoyl-CoA. (S)-Methylmalonate semialdehyde + CoA + NAD+ <=> Propanoyl-CoA + CO2 + NADH + H+ (R00935, EC 1.2.1.27). Catalysed by malonate-semialdehyde dehydrogenase (acetylating) / methylmalonate-semialdehyde dehydrogenase: SR908_02675, SR908_11560, SR908_13160.
* (S)-Methylmalonate semialdehyde <=> Methylmalonate. (S)-Methylmalonate semialdehyde + NAD+ + H2O <=> Methylmalonate + NADH + H+ (R03869, EC 1.2.1.3). Catalysed by aldehyde dehydrogenase (NAD+): SR908_16015.
* (S)-Methylmalonate semialdehyde <=> L-3-Aminoisobutanoate. L-Alanine + (S)-Methylmalonate semialdehyde <=> Pyruvate + L-3-Aminoisobutanoate (R04187, EC 2.6.1.18). Catalysed by beta-alanine--pyruvate transaminase: SR908_13155.
* (9Z,12Z,15Z)-Octadecatrienoic acid <=> Phosphatidylcholine. Phosphatidylcholine + H2O <=> 1-Acyl-sn-glycero-3-phosphocholine + (9Z,12Z,15Z)-Octadecatrienoic acid (R07859, EC 3.1.1.4). Catalysed by phospholipase A1/A2: SR908_14560.
* (9Z,12Z,15Z)-Octadecatrienoic acid <=> Phosphatidylcholine. Phosphatidylcholine + H2O <=> 2-Acyl-sn-glycero-3-phosphocholine + (9Z,12Z,15Z)-Octadecatrienoic acid (R07860, EC 3.1.1.32). Catalysed by phospholipase A1/A2: SR908_14560.
* D-Phenylalanine <=> Phenylpyruvate. D-Phenylalanine + H2O + Quinone <=> Phenylpyruvate + Ammonia + Hydroquinone (R01374, EC 1.4.5.1). Catalysed by D-amino-acid dehydrogenase: SR908_14280.
* 2,5-Dihydroxybenzoate <=> Maleylpyruvate. 2,5-Dihydroxybenzoate + Oxygen <=> Maleylpyruvate (R02656, EC 1.13.11.4). Catalysed by gentisate 1,2-dioxygenase: gtdA (SR908_06565).
* 3-Fumarylpyruvate <=> Fumarate + Pyruvate. 3-Fumarylpyruvate + H2O <=> Fumarate + Pyruvate (R01085, EC 3.7.1.20). Catalysed by fumarylpyruvate hydrolase: SR908_06570.
* L-Phenylalanine <=> 2-Phenylacetamide. L-Phenylalanine + Oxygen <=> 2-Phenylacetamide + CO2 (R00698, EC 1.11.1.21). Catalysed by catalase-peroxidase: katG (SR908_07275).
* Feruloyl-CoA <=> 4-Hydroxy-3-methoxyphenyl-beta-hydroxypropanoyl-CoA. Feruloyl-CoA + H2O <=> 4-Hydroxy-3-methoxyphenyl-beta-hydroxypropanoyl-CoA (R05772, EC 4.1.2.61). Catalysed by feruloyl-CoA hydratase/lyase: SR908_06810.
* 4-Hydroxy-3-methoxyphenyl-beta-hydroxypropanoyl-CoA <=> 4-Hydroxy-3-methoxy-benzaldehyde. 4-Hydroxy-3-methoxyphenyl-beta-hydroxypropanoyl-CoA <=> 4-Hydroxy-3-methoxy-benzaldehyde + Acetyl-CoA (R05773, EC 4.1.2.61). Catalysed by feruloyl-CoA hydratase/lyase: SR908_06810.
* 4-Hydroxy-3-methoxy-benzaldehyde <=> Vanillate. 4-Hydroxy-3-methoxy-benzaldehyde + NAD+ + H2O <=> Vanillate + NADH + H+ (R05699, EC 1.2.1.67). Catalysed by vanillin dehydrogenase: SR908_06815.
* Ferulate <=> Feruloyl-CoA. Ferulate + CoA + ATP <=> Feruloyl-CoA + Products of ATP breakdown (R05744, EC 6.2.1.34). Catalysed by trans-feruloyl-CoA synthase: SR908_06780.
* 4-Coumaryl alcohol <=> p-Hydroxyphenyl lignin (R04007, EC 1.11.1.21). Catalysed by catalase-peroxidase: katG.
* Coniferyl alcohol <=> Guaiacyl lignin (R02596, EC 1.11.1.21). Catalysed by catalase-peroxidase: katG.
* Sinapyl alcohol <=> Syringyl lignin (R03919, EC 1.11.1.21). Catalysed by catalase-peroxidase: katG.
* Itaconate <=> Itaconyl-CoA. ATP + Itaconate + CoA <=> ADP + Orthophosphate + Itaconyl-CoA (R02404, EC 6.2.1.5). Catalysed by succinyl-CoA synthetase alpha subunit: sucD; succinyl-CoA synthetase beta subunit: sucC.
* 2-Deoxy-5-keto-D-gluconic acid 6-phosphate <=> 2-Deoxy-5-keto-D-gluconic acid. 2-Deoxy-5-keto-D-gluconic acid + ATP <=> 2-Deoxy-5-keto-D-gluconic acid 6-phosphate + ADP (R05661, EC 2.7.1.92). Catalysed by 5-dehydro-2-deoxygluconokinase: iolC (SR908_11575).
* D-Fructose 6-phosphate <=> D-Fructose 1,6-bisphosphate. Diphosphate + D-Fructose 6-phosphate <=> Orthophosphate + D-Fructose 1,6-bisphosphate (R00764, EC 2.7.1.90). Catalysed by ATP-dependent phosphofructokinase / diphosphate-dependent phosphofructokinase: SR908_15045.
* GTP <=> GMP. GTP + H2O <=> GMP + Diphosphate (R00426, EC 3.6.1.9). Catalysed by nucleoside triphosphate diphosphatase: mazG.
* GTP <=> Guanosine 3'-diphosphate 5'-triphosphate. ATP + GTP <=> AMP + Guanosine 3'-diphosphate 5'-triphosphate (R00429, EC 2.7.6.5). Catalysed by GTP pyrophosphokinase: relA (SR908_15560); GTP diphosphokinase / guanosine-3',5'-bis(diphosphate) 3'-diphosphatase: spoT (SR908_08125).
* Guanosine 3'-diphosphate 5'-triphosphate <=> Guanosine 3',5'-bis(diphosphate). Guanosine 3'-diphosphate 5'-triphosphate + H2O <=> Guanosine 3',5'-bis(diphosphate) + Orthophosphate (R03409, EC 3.6.1.11, 3.6.1.40). Catalysed by exopolyphosphatase / guanosine-5'-triphosphate,3'-diphosphate pyrophosphatase: ppx (SR908_10430).
* Guanosine 3',5'-bis(diphosphate) <=> GDP. Guanosine 3',5'-bis(diphosphate) + H2O <=> GDP + Diphosphate (R00336, EC 3.1.7.2). Catalysed by GTP diphosphokinase / guanosine-3',5'-bis(diphosphate) 3'-diphosphatase: spoT.
* GDP <=> GTP. GTP + Pyruvate <=> GDP + Phosphoenolpyruvate (R00430, EC 2.7.1.40). Catalysed by pyruvate kinase: pyk.
* Guanine <=> GMP. GMP + Diphosphate <=> Guanine + 5-Phospho-alpha-D-ribose 1-diphosphate (R01229, EC 2.4.2.22, 2.4.2.8). Catalysed by hypoxanthine phosphoribosyltransferase: SR908_01260; xanthine phosphoribosyltransferase: gpt (SR908_01385).
* Xanthine <=> Xanthosine 5'-phosphate. Xanthosine 5'-phosphate + Diphosphate <=> Xanthine + 5-Phospho-alpha-D-ribose 1-diphosphate (R02142, EC 2.4.2.22, 2.4.2.8). Catalysed by hypoxanthine phosphoribosyltransferase: SR908_01260; xanthine phosphoribosyltransferase: gpt.
* Xanthosine 5'-phosphate <=> Xanthosine. Xanthosine 5'-phosphate + H2O <=> Xanthosine + Orthophosphate (R02719, EC 3.1.3.5). Catalysed by 5'-nucleotidase: SR908_11350; 5'/3'-nucleotidase: surE.
* Xanthosine <=> Xanthine. Xanthosine + Orthophosphate <=> Xanthine + alpha-D-Ribose 1-phosphate (R02297, EC 2.4.2.1). Catalysed by purine-nucleoside phosphorylase: deoD.
* dGTP <=> dGMP. dGTP + H2O <=> dGMP + Diphosphate (R01855, EC 3.6.1.-). Catalysed by XTP/dITP diphosphohydrolase: rdgB (SR908_08465).
* dGTP <=> Deoxyguanosine. dGTP + H2O <=> Deoxyguanosine + Triphosphate (R01856, EC 3.1.5.1). Catalysed by dGTPase: SR908_06875.
* Deoxyguanosine <=> dGMP. dGMP + H2O <=> Deoxyguanosine + Orthophosphate (R01968, EC 3.1.3.5). Catalysed by 5'-nucleotidase: SR908_11350; 5'/3'-nucleotidase: surE.
* Deoxyguanosine <=> Guanine. Deoxyguanosine + Orthophosphate <=> Guanine + 2-Deoxy-D-ribose 1-phosphate (R01969, EC 2.4.2.1). Catalysed by purine-nucleoside phosphorylase: deoD.
* Dihydrofolate <=> Folate. Dihydrofolate + NAD+ <=> Folate + NADH + H+ (R02235, EC 1.5.1.3). Catalysed by dihydrofolate reductase: SR908_03510.
* Folate <=> Tetrahydrofolate. Tetrahydrofolate + 2 NAD+ <=> Folate + 2 NADH + 2 H+ (R00937, EC 1.5.1.3). Catalysed by dihydrofolate reductase: SR908_03510.
* Tetrahydrofolate <=> 10-Formyltetrahydrofolate. 10-Formyltetrahydrofolate + H2O <=> Formate + Tetrahydrofolate (R00944, EC 3.5.1.10). Catalysed by formyltetrahydrofolate deformylase: purU (SR908_01295), purU (SR908_12505).
* Folinic acid <=> 5,10-Methenyltetrahydrofolate. ATP + Folinic acid + H+ <=> ADP + Orthophosphate + 5,10-Methenyltetrahydrofolate (R02301, EC 6.3.3.2). Catalysed by 5-formyltetrahydrofolate cyclo-ligase: SR908_08605.
* Tetrahydrofolate <=> 10-Formyltetrahydrofolate. L-Methionyl-tRNA + 10-Formyltetrahydrofolate <=> Tetrahydrofolate + N-Formylmethionyl-tRNA (R03940, EC 2.1.2.9). Catalysed by methionyl-tRNA formyltransferase: fmt (SR908_05330).
* Tetrahydrofolate <=> 5,10-Methenyltetrahydrofolate. 5'-Phosphoribosylglycinamide + 5,10-Methenyltetrahydrofolate + H2O <=> 5'-Phosphoribosyl-N-formylglycinamide + Tetrahydrofolate (R04326, EC 2.1.2.2). Catalysed by phosphoribosylglycinamide formyltransferase 1: purN.
* Folate <=> Tetrahydrofolate. Tetrahydrofolate + 2 NADP+ <=> Folate + 2 NADPH + 2 H+ (R00940, EC 1.5.1.3). Catalysed by dihydrofolate reductase: SR908_03510.
* Dihydrofolate <=> Folate. Dihydrofolate + NADP+ <=> Folate + NADPH + H+ (R02236, EC 1.5.1.3). Catalysed by dihydrofolate reductase: SR908_03510.
* Thiosulfate <=> Sulfite. Thiosulfate + Cyanide ion <=> Sulfite + Thiocyanate (R01931, EC 2.8.1.1). Catalysed by thiosulfate/3-mercaptopyruvate sulfurtransferase: SR908_03325; thiosulfate sulfurtransferase: glpE (SR908_12110).
* P1,P4-Bis(5'-adenosyl)tetraphosphate <=> ADP. P1,P4-Bis(5'-adenosyl)tetraphosphate + H2O <=> 2 ADP (R00125, EC 3.6.1.41). Catalysed by bis(5'-nucleosyl)-tetraphosphatase (symmetrical): SR908_12105.
* AMP <=> Adenine. AMP + H2O <=> Adenine + D-Ribose 5-phosphate (R00182, EC 3.2.2.4). Catalysed by pyrimidine/purine-5'-nucleotide nucleosidase: ppnN (SR908_16635).
* Adenosine <=> Adenine. Adenosine + Orthophosphate <=> Adenine + alpha-D-Ribose 1-phosphate (R01561, EC 2.4.2.1). Catalysed by purine-nucleoside phosphorylase: deoD; purine-nucleoside/S-methyl-5'-thioadenosine phosphorylase / adenosine deaminase: pgeF.
* AMP <=> Adenine. AMP + Diphosphate <=> Adenine + 5-Phospho-alpha-D-ribose 1-diphosphate (R00190, EC 2.4.2.7). Catalysed by adenine phosphoribosyltransferase: SR908_01390.
* ATP <=> AMP. ATP + H2O <=> AMP + Diphosphate (R00087, EC 3.6.1.9). Catalysed by nucleoside triphosphate diphosphatase: mazG.
* 3',5'-Cyclic AMP <=> AMP. 3',5'-Cyclic AMP + H2O <=> AMP (R00191, EC 3.1.4.53). Catalysed by 3',5'-cyclic-AMP phosphodiesterase: SR908_03440.
* dATP <=> dADP. dATP + Pyruvate <=> dADP + Phosphoenolpyruvate (R01138, EC 2.7.1.40). Catalysed by pyruvate kinase: pyk.
* dADP <=> dAMP. ATP + dAMP <=> ADP + dADP (R01547, EC 2.7.4.3). Catalysed by adenylate kinase: adk.
* dAMP <=> Deoxyadenosine. dAMP + H2O <=> Deoxyadenosine + Orthophosphate (R02088, EC 3.1.3.5). Catalysed by 5'-nucleotidase: SR908_11350; 5'/3'-nucleotidase: surE.
* Deoxyadenosine <=> Adenine. Deoxyadenosine + Orthophosphate <=> Adenine + 2-Deoxy-D-ribose 1-phosphate (R02557, EC 2.4.2.1). Catalysed by purine-nucleoside phosphorylase: deoD.
* L-Methionine <=> L-Methionine S-oxide. L-Methionine + Thioredoxin disulfide + H2O <=> L-Methionine S-oxide + Thioredoxin (R02025, EC 1.8.4.14). Catalysed by L-methionine (R)-S-oxide reductase: SR908_01415.
* Cob(I)yrinate a,c diamide <=> Adenosyl cobyrinate a,c diamide. Cob(I)yrinate a,c diamide + ATP <=> Adenosyl cobyrinate a,c diamide + Triphosphate (R05220, EC 2.5.1.17). Catalysed by cob(I)alamin adenosyltransferase: cobO.
* 1-(5'-Phosphoribosyl)-5-amino-4-imidazolecarboxamide <=> 5-Amino-4-imidazolecarboxyamide. 1-(5'-Phosphoribosyl)-5-amino-4-imidazolecarboxamide + Diphosphate <=> 5-Amino-4-imidazolecarboxyamide + 5-Phospho-alpha-D-ribose 1-diphosphate (R04378, EC 2.4.2.7). Catalysed by adenine phosphoribosyltransferase: SR908_01390.
* Hypoxanthine <=> Adenine. Adenine + H2O <=> Hypoxanthine + Ammonia (R01244, EC 3.5.4.2). Catalysed by adenine deaminase: SR908_00795.
* Hypoxanthine <=> Deoxyinosine. Deoxyinosine + Orthophosphate <=> Hypoxanthine + 2-Deoxy-D-ribose 1-phosphate (R02748, EC 2.4.2.1). Catalysed by purine-nucleoside phosphorylase: deoD.
* IMP <=> Hypoxanthine. IMP + Diphosphate <=> Hypoxanthine + 5-Phospho-alpha-D-ribose 1-diphosphate (R01132, EC 2.4.2.8). Catalysed by hypoxanthine phosphoribosyltransferase: SR908_01260.
* Dimethylallyl diphosphate <=> tRNA containing 6-isopentenyladenosine. Dimethylallyl diphosphate + tRNA adenine <=> Diphosphate + tRNA containing 6-isopentenyladenosine (R01122, EC 2.5.1.75). Catalysed by tRNA dimethylallyltransferase: miaA (SR908_14070).
* 3-Methyl-2-oxobutanoic acid <=> L-Valine. L-Valine + Pyruvate <=> 3-Methyl-2-oxobutanoic acid + L-Alanine (R01215, EC 2.6.1.66). Catalysed by alanine-synthesizing transaminase: SR908_14400.
* D-Fructose <=> D-Fructose 6-phosphate. ATP + D-Fructose <=> ADP + D-Fructose 6-phosphate (R00760, EC 2.7.1.4). Catalysed by fructokinase: SR908_12150.
* D-Fructose 1-phosphate <=> Glycerone phosphate. D-Fructose 1-phosphate <=> Glycerone phosphate + D-Glyceraldehyde (R02568, EC 4.1.2.13). Catalysed by fructose-bisphosphate aldolase, class II: fba; fructose-bisphosphate aldolase, class I: SR908_06335, SR908_06445.
* D-Fructose 1-phosphate <=> D-Fructose 1,6-bisphosphate. ATP + D-Fructose 1-phosphate <=> ADP + D-Fructose 1,6-bisphosphate (R13203, EC 2.7.1.56). Catalysed by 1-phosphofructokinase: pfkB (SR908_03870).
* D-Fructose <=> D-Fructose 1-phosphate. Protein N(pi)-phospho-L-histidine + D-Fructose <=> Protein histidine + D-Fructose 1-phosphate (R03232, EC 2.7.1.202). Catalysed by fructose PTS system EIIBC or EIIC component: fruA (SR908_03865).
* alpha-D-Glucose <=> beta-D-Glucose (R01602, EC 5.1.3.3). Catalysed by aldose 1-epimerase: SR908_11370.
* beta-D-Glucose <=> beta-D-Glucose 6-phosphate. ATP + beta-D-Glucose <=> ADP + beta-D-Glucose 6-phosphate (R01600, EC 2.7.1.2). Catalysed by glucokinase: glk.
* CTP <=> CMP. CTP + H2O <=> CMP + Diphosphate (R00515, EC 3.6.1.9). Catalysed by nucleoside triphosphate diphosphatase: mazG.
* CMP <=> Cytosine. CMP + H2O <=> Cytosine + D-Ribose 5-phosphate (R00510, EC 3.2.2.10). Catalysed by pyrimidine/purine-5'-nucleotide nucleosidase: ppnN.
* CMP <=> Cytidine. CMP + H2O <=> Cytidine + Orthophosphate (R00511, EC 3.1.3.5). Catalysed by 5'-nucleotidase: SR908_11350; 5'/3'-nucleotidase: surE.
* Cytidine <=> Uridine. Cytidine + H2O <=> Uridine + Ammonia (R01878, EC 3.5.4.5). Catalysed by cytidine deaminase: cdd (SR908_11515).
* Uracil <=> Cytosine. Cytosine + H2O <=> Uracil + Ammonia (R00974, EC 3.5.4.1). Catalysed by cytosine/creatinine deaminase: codA (SR908_02555); cytosine/creatinine deaminase: SR908_03215.
* CDP <=> CMP. ATP + CMP <=> ADP + CDP (R00512, EC 2.7.4.25). Catalysed by CMP/dCMP kinase: cmk (SR908_01725).
* dCTP <=> dUTP. dCTP + H2O <=> dUTP + Ammonia (R02325, EC 3.5.4.13). Catalysed by dCTP deaminase: dcd (SR908_01475).
* dUDP <=> dUMP. ATP + dUMP <=> ADP + dUDP (R02098, EC 2.7.4.9). Catalysed by dTMP kinase: tmk.
* L-Serine <=> D-Serine (R00589, EC 5.1.1.10). Catalysed by amino-acid racemase: SR908_07095.
* L-Serine <=> Dehydroalanine. L-Serine <=> Dehydroalanine + H2O (R00590, EC 4.3.1.17). Catalysed by L-serine dehydratase: SR908_12405.
* L-Serine <=> 5,10-Methylenetetrahydromethanopterin. L-Serine + 5,6,7,8-Tetrahydromethanopterin <=> 5,10-Methylenetetrahydromethanopterin + Glycine + H2O (R09099, EC 2.1.2.1). Catalysed by glycine hydroxymethyltransferase: glyA.
* D-Glycerate <=> 2-Hydroxy-3-oxopropanoate. D-Glycerate + NAD+ <=> 2-Hydroxy-3-oxopropanoate + NADH + H+ (R01745, EC 1.1.1.60). Catalysed by 2-hydroxy-3-oxopropionate reductase: SR908_16280.
* D-Glycerate <=> 2-Hydroxy-3-oxopropanoate. D-Glycerate + NADP+ <=> 2-Hydroxy-3-oxopropanoate + NADPH + H+ (R01747, EC 1.1.1.60). Catalysed by 2-hydroxy-3-oxopropionate reductase: SR908_16280.
* N-Acetyl-D-glucosamine <=> N-Acetyl-alpha-D-glucosamine 1-phosphate. N-Acetyl-D-glucosamine + ATP <=> N-Acetyl-alpha-D-glucosamine 1-phosphate + ADP (R08968, EC 2.7.1.162, 2.7.1.-). Catalysed by N-acetylmuramate 1-kinase: SR908_12075.
* Chitobiose <=> N-Acetyl-D-glucosamine. Chitobiose + H2O <=> 2 N-Acetyl-D-glucosamine (R00022, EC 3.2.1.52). Catalysed by beta-N-acetylhexosaminidase: nagZ (SR908_01270).
* Uroporphyrinogen I <=> Coproporphyrinogen I. Uroporphyrinogen I <=> Coproporphyrinogen I + 4 CO2 (R04972, EC 4.1.1.37). Catalysed by uroporphyrinogen decarboxylase: hemE.
* Heme <=> Heme O. Heme + H2O + trans,trans-Farnesyl diphosphate <=> Heme O + Diphosphate (R07411, EC 2.5.1.141). Catalysed by heme o synthase: cyoE (SR908_12280).
* Hydroxyproline <=> L-1-Pyrroline-3-hydroxy-5-carboxylate. Hydroxyproline + NAD+ <=> L-1-Pyrroline-3-hydroxy-5-carboxylate + NADH + H+ (R03291, EC 1.5.1.2). Catalysed by pyrroline-5-carboxylate reductase: proC.

The pathway described above: Metabolic pathways - Chromohalobacter canadensis
KEGG pathway ccag01100
